Cardiolipin Biosynthesis CL(13:0/i-14:0/i-14:0/19:0) (SMP0197596)

Organism: Homo sapiens
Category: Metabolite Pathway / Metabolic

Reactions among these elements:
1. Dihydroxyacetone phosphate + NADH => Glycerol 3-phosphate + NAD; catalysed by Glycerol-3-phosphate dehydrogenase [NAD(+)], cytoplasmic (GPD1)

Proteins:
Glycerol-3-phosphate dehydrogenase [NAD(+)], cytoplasmic (GPD1, P21695); 1-Acyl-sn-glycerol-3-phosphate acyltransferase epsilon (AGPAT5, Q9NUQ2); Phosphatidate cytidylyltransferase 2 (CDS2, O95674); CDP-diacylglycerol--glycerol-3-phosphate 3-phosphatidyltransferase, mitochondrial (PGS1, Q32NB8); Phosphatidylglycerophosphatase and protein-tyrosine phosphatase 1 (PTPMT1, Q8WUK0); Cardiolipin synthase (CRLS1, Q9UJA2); Glycerol-3-phosphate acyltransferase

Genes in the diagram:
GPAM

Metabolites:
Coenzyme A; Cytidine monophosphate; Cytidine triphosphate; Dihydroxyacetone phosphate; Glycerol 3-phosphate; Hydrogen Ion; Isotetradecanoyl-CoA; NAD; NADH; PG(16:0/16:0); Phosphate; Pyrophosphate; Tridecanoyl-CoA; Water

Summary:
Cardiolipin (CL) is an important component of the inner mitochondrial membrane where it constitutes about 20% of the total lipid composition. It is essential for the optimal function of numerous enzymes that are involved in mitochondrial energy metabolism (Wikipedia). Cardiolipin biosynthesis occurs mainly in the mitochondria, but there also exists an alternative synthesis route for CDP-diacylglycerol that takes place in the endoplasmic reticulum. This second route may supplement this pathway. All membrane-localized enzymes are coloured dark green in the image. First, dihydroxyacetone phosphate (or glycerone phosphate) from glycolysis is used by the cytosolic enzyme glycerol-3-phosphate dehydrogenase [NAD(+)] to synthesize sn-glycerol 3-phosphate. Second, the mitochondrial outer membrane enzyme glycerol-3-phosphate acyltransferase esterifies an acyl-group to the sn-1 position of sn-glycerol 3-phosphate to form 1-acyl-sn-glycerol 3-phosphate (lysophosphatidic acid or LPA). Third, the enzyme 1-acyl-sn-glycerol-3-phosphate acyltransferase converts LPA into phosphatidic acid (PA or 1,2-diacyl-sn-glycerol 3-phosphate) by esterifying an acyl-group to the sn-2 position of the glycerol backbone. PA is then transferred to the inner mitochondrial membrane to continue cardiolipin synthesis. Fourth, magnesium-dependent phosphatidate cytidylyltransferase catalyzes the conversion of PA into CDP-diacylglycerol. Fifth, CDP-diacylglycerol--glycerol-3-phosphate 3-phosphatidyltransferase synthesizes phosphatidylglycerophosphate (PGP). Sixth, phosphatidylglycerophosphatase and protein-tyrosine phosphatase dephosphorylates PGP to form phosphatidylglycerol (PG). Last, cardiolipin synthase catalyzes the synthesis of cardiolipin by transferring a phosphatidyl group from a second CDP-diacylglycerol to PG. It requires a divalent metal cation cofactor.

References:
PMID 16678169, PMID 21173190, PMID 22409430, PMID 18238778, PMID 16460752, PMID 24549054, PMID 7772607, PMID 14702039, PMID 17974005